One subsystem of Lactococcus lactis subsp cremoris UC509 9 (ModelSEED/AGORA2_models), a genome-scale metabolic model of Lactococcus lactis: 9 reactions and 10 genes.
The model file names no subsystems; reactions are grouped by the subsystem or pathway that their identifiers have in BiGG, VMH, KEGG or MetaCyc, so a group may be only a fragment of its pathway.

- O-Acetyl-L-homoserine + Hydrogen sulfide → Acetate + H+ + L-homocysteine in the cytoplasm. O-acetylhomoserine (thiol)-lyase (EC 2.5.1.49), encoded by 1111678.3.53.peg.
- L-homocysteine + L-serine → L-cystathionine + H2O in the cytoplasm. Cystathionine Beta-Synthase (EC 4.2.1.22), encoded by 1111678.3.560_5.peg or 1111678.3.838_5.peg.
- L-cystathionine + H2O → 2-Oxobutanoate + L-cysteine + Ammonium in the cytoplasm. Cystathionine G-Lyase (EC 4.4.1.1), encoded by UC509_RS03990.
- O-Acetyl-L-homoserine + L-cysteine → Acetate + L-cystathionine + H+ in the cytoplasm. O-Acetyl-L-homoserine succinate-lyase (adding cysteine) (EC 2.5.1.48), encoded by 1111678.3.1999.peg.
- L-cystathionine + H2O → L-homocysteine + Ammonium + Pyruvate in the cytoplasm. cystathionine b-lyase (EC 4.4.1.8), encoded by 1111678.3.662_18.peg.
- L-homoserine + Succinyl-CoA → CoA + O-Succinyl-L-homoserine in the cytoplasm. homoserine O-succinyltransferase (EC 2.3.1.46), encoded by 1111678.3.2000.peg.
- Hydrogen sulfide + O-Succinyl-L-homoserine → H+ + L-homocysteine + Succinate in the cytoplasm. O-succinylhomoserine lyase (H2S), irreversible (EC 4.2.99.9), encoded by UC509_RS00300.
- ATP + H2O + L-methionine → S-Adenosyl-L-methionine + phosphate + Diphosphate in the cytoplasm. Methionine Adenosyltransferase (EC 2.5.1.6), encoded by UC509_RS09370.
- S-Ribosyl-L-homocysteine → 4,5-dihydroxy-2,3-pentanedione + L-homocysteine in the cytoplasm. S-ribosylhomocysteine cleavage enzyme (EC 4.4.1.21), encoded by UC509_RS01350.

Genes: 1111678.3.53.peg, UC509_RS03990, 1111678.3.662_18.peg, 1111678.3.560_5.peg, 1111678.3.838_5.peg, 1111678.3.2000.peg, UC509_RS09370, 1111678.3.1999.peg, UC509_RS01350, UC509_RS00300

Subsystem: Methionine Metabolism